Path2Models BMID000000142665: Xylene degradation
Organism: Escherichia coli (strain 'clone D i14')
1 reaction and 2 genes.
The model assigns no subsystems; reactions are grouped by the KEGG pathway of their KEGG reaction, so a group may be only a fragment of its pathway. Arrows are two-way because the pipeline did not curate directions.

1. acetaldehyde:NAD+ oxidoreductase (CoA-acetylating), EC 1.2.1.10
   H(+) + NADH(2-) + acetyl-CoA(4-) <-> CoA + acetaldehyde + NAD(+)  (intracellular)
   Genes: i14_1537 or i14_2777